# Metabolic pathways - Mycobacterium mantenii (part 1 of 9)
KEGG pathway mman01100
Organism: Mycobacterium mantenii (Prokaryotes > Bacteria > Actinomycetota > Mycobacterium)
Derived from the reference map by orthology, which does not show that the pathway is active here.
Class: Pathway map

[Fatty acid biosynthesis, elongation (module M00083, complete in this genome)]
(1) Acetyl-[acyl-carrier protein] + Malonyl-[acyl-carrier protein] <=> Acetoacetyl-[acp]. Acetyl-[acyl-carrier protein] + Malonyl-[acyl-carrier protein] <=> Acetoacetyl-[acp] + CO2 + Acyl-carrier protein (R04355, EC 2.3.1.-). Catalysed by fatty acid synthase, bacteria type: fas (MMAN_24520).
(2) Acetoacetyl-[acp] <=> (3R)-3-Hydroxybutanoyl-[acyl-carrier protein]. (3R)-3-Hydroxybutanoyl-[acyl-carrier protein] + NADP+ <=> Acetoacetyl-[acp] + NADPH + H+ (R04533, EC 1.1.1.100, 2.3.1.-). Catalysed by 3-oxoacyl-[acyl-carrier protein] reductase: MMAN_07620, MMAN_07650, MMAN_10260, MMAN_15360, MMAN_25210, fabG2 (MMAN_25360), MMAN_28530, fabG4 (MMAN_36450), MMAN_39230, MMAN_40840, MMAN_41380, MMAN_42530, MMAN_50530, MMAN_55000; fatty acid synthase, bacteria type: fas.
(3) (3R)-3-Hydroxybutanoyl-[acyl-carrier protein] <=> But-2-enoyl-[acyl-carrier protein]. (3R)-3-Hydroxybutanoyl-[acyl-carrier protein] <=> But-2-enoyl-[acyl-carrier protein] + H2O (R04428, EC 2.3.1.-). Catalysed by fatty acid synthase, bacteria type: fas.
(4) But-2-enoyl-[acyl-carrier protein] <=> Butyryl-[acp]. Butyryl-[acp] + NAD+ <=> But-2-enoyl-[acyl-carrier protein] + NADH + H+ (R04429, EC 1.3.1.9, 2.3.1.-). Catalysed by enoyl-[acyl-carrier protein] reductase II: MMAN_13030; fatty acid synthase, bacteria type: fas.
(5) Butyryl-[acp] + Malonyl-[acyl-carrier protein] <=> 3-Oxohexanoyl-[acp]. Butyryl-[acp] + Malonyl-[acyl-carrier protein] <=> 3-Oxohexanoyl-[acp] + CO2 + Acyl-carrier protein (R04952, EC 2.3.1.-). Catalysed by fatty acid synthase, bacteria type: fas.
(6) 3-Oxohexanoyl-[acp] <=> (3R)-3-Hydroxyhexanoyl-[acyl-carrier protein]. (3R)-3-Hydroxyhexanoyl-[acyl-carrier protein] + NADP+ <=> 3-Oxohexanoyl-[acp] + NADPH + H+ (R04953, EC 1.1.1.100, 2.3.1.-). Catalysed by 3-oxoacyl-[acyl-carrier protein] reductase: MMAN_07620, MMAN_07650, MMAN_10260, MMAN_15360, MMAN_25210, fabG2, MMAN_28530, fabG4, MMAN_39230, MMAN_40840, MMAN_41380, MMAN_42530, MMAN_50530, MMAN_55000; fatty acid synthase, bacteria type: fas.
(7) (3R)-3-Hydroxyhexanoyl-[acyl-carrier protein] <=> trans-Hex-2-enoyl-[acp]. (3R)-3-Hydroxyhexanoyl-[acyl-carrier protein] <=> trans-Hex-2-enoyl-[acp] + H2O (R04954, EC 2.3.1.-). Catalysed by fatty acid synthase, bacteria type: fas.
(8) trans-Hex-2-enoyl-[acp] <=> Hexanoyl-[acp]. Hexanoyl-[acp] + NAD+ <=> trans-Hex-2-enoyl-[acp] + NADH + H+ (R04955, EC 1.3.1.9, 2.3.1.-). Catalysed by enoyl-[acyl-carrier protein] reductase II: MMAN_13030; fatty acid synthase, bacteria type: fas.
(9) Hexanoyl-[acp] + Malonyl-[acyl-carrier protein] <=> 3-Oxooctanoyl-[acp]. Hexanoyl-[acp] + Malonyl-[acyl-carrier protein] <=> 3-Oxooctanoyl-[acp] + CO2 + Acyl-carrier protein (R04957, EC 2.3.1.-). Catalysed by fatty acid synthase, bacteria type: fas.
(10) 3-Oxooctanoyl-[acp] <=> (3R)-3-Hydroxyoctanoyl-[acyl-carrier protein]. (3R)-3-Hydroxyoctanoyl-[acyl-carrier protein] + NADP+ <=> 3-Oxooctanoyl-[acp] + NADPH + H+ (R04536, EC 1.1.1.100, 2.3.1.-). Catalysed by 3-oxoacyl-[acyl-carrier protein] reductase: MMAN_07620, MMAN_07650, MMAN_10260, MMAN_15360, MMAN_25210, fabG2, MMAN_28530, fabG4, MMAN_39230, MMAN_40840, MMAN_41380, MMAN_42530, MMAN_50530, MMAN_55000; fatty acid synthase, bacteria type: fas.
(11) (3R)-3-Hydroxyoctanoyl-[acyl-carrier protein] <=> trans-Oct-2-enoyl-[acp]. (3R)-3-Hydroxyoctanoyl-[acyl-carrier protein] <=> trans-Oct-2-enoyl-[acp] + H2O (R04537, EC 2.3.1.-). Catalysed by fatty acid synthase, bacteria type: fas.
(12) trans-Oct-2-enoyl-[acp] <=> Octanoyl-[acp]. Octanoyl-[acp] + NAD+ <=> trans-Oct-2-enoyl-[acp] + NADH + H+ (R04958, EC 1.3.1.9, 2.3.1.-). Catalysed by enoyl-[acyl-carrier protein] reductase II: MMAN_13030; fatty acid synthase, bacteria type: fas.
(13) Octanoyl-[acp] + Malonyl-[acyl-carrier protein] <=> 3-Oxodecanoyl-[acp]. Octanoyl-[acp] + Malonyl-[acyl-carrier protein] <=> 3-Oxodecanoyl-[acp] + CO2 + Acyl-carrier protein (R04960, EC 2.3.1.-). Catalysed by fatty acid synthase, bacteria type: fas.
(14) 3-Oxodecanoyl-[acp] <=> (3R)-3-Hydroxydecanoyl-[acyl-carrier protein]. (3R)-3-Hydroxydecanoyl-[acyl-carrier protein] + NADP+ <=> 3-Oxodecanoyl-[acp] + NADPH (R04534, EC 1.1.1.100, 2.3.1.-). Catalysed by 3-oxoacyl-[acyl-carrier protein] reductase: MMAN_07620, MMAN_07650, MMAN_10260, MMAN_15360, MMAN_25210, fabG2, MMAN_28530, fabG4, MMAN_39230, MMAN_40840, MMAN_41380, MMAN_42530, MMAN_50530, MMAN_55000; fatty acid synthase, bacteria type: fas.
(15) (3R)-3-Hydroxydecanoyl-[acyl-carrier protein] <=> trans-Dec-2-enoyl-[acp]. (3R)-3-Hydroxydecanoyl-[acyl-carrier protein] <=> trans-Dec-2-enoyl-[acp] + H2O (R04535, EC 2.3.1.-). Catalysed by fatty acid synthase, bacteria type: fas.
(16) trans-Dec-2-enoyl-[acp] <=> Decanoyl-[acp]. Decanoyl-[acp] + NAD+ <=> trans-Dec-2-enoyl-[acp] + NADH + H+ (R04961, EC 1.3.1.9, 2.3.1.-). Catalysed by enoyl-[acyl-carrier protein] reductase II: MMAN_13030; fatty acid synthase, bacteria type: fas.
(17) Decanoyl-[acp] + Malonyl-[acyl-carrier protein] <=> 3-Oxododecanoyl-[acp]. Decanoyl-[acp] + Malonyl-[acyl-carrier protein] <=> 3-Oxododecanoyl-[acp] + CO2 + Acyl-carrier protein (R04963, EC 2.3.1.-). Catalysed by fatty acid synthase, bacteria type: fas.
(18) 3-Oxododecanoyl-[acp] <=> (3R)-3-Hydroxydodecanoyl-[acyl-carrier protein]. (3R)-3-Hydroxydodecanoyl-[acyl-carrier protein] + NADP+ <=> 3-Oxododecanoyl-[acp] + NADPH + H+ (R04964, EC 1.1.1.100, 2.3.1.-). Catalysed by 3-oxoacyl-[acyl-carrier protein] reductase: MMAN_07620, MMAN_07650, MMAN_10260, MMAN_15360, MMAN_25210, fabG2, MMAN_28530, fabG4, MMAN_39230, MMAN_40840, MMAN_41380, MMAN_42530, MMAN_50530, MMAN_55000; fatty acid synthase, bacteria type: fas.
(19) (3R)-3-Hydroxydodecanoyl-[acyl-carrier protein] <=> trans-Dodec-2-enoyl-[acp]. (3R)-3-Hydroxydodecanoyl-[acyl-carrier protein] <=> trans-Dodec-2-enoyl-[acp] + H2O (R04965, EC 2.3.1.-). Catalysed by fatty acid synthase, bacteria type: fas.
(20) trans-Dodec-2-enoyl-[acp] <=> Dodecanoyl-[acyl-carrier protein]. Dodecanoyl-[acyl-carrier protein] + NAD+ <=> trans-Dodec-2-enoyl-[acp] + NADH + H+ (R04724, EC 1.3.1.9, 2.3.1.-). Catalysed by enoyl-[acyl-carrier protein] reductase II: MMAN_13030; fatty acid synthase, bacteria type: fas.
(21) Dodecanoyl-[acyl-carrier protein] + Malonyl-[acyl-carrier protein] <=> 3-Oxotetradecanoyl-[acp]. Dodecanoyl-[acyl-carrier protein] + Malonyl-[acyl-carrier protein] <=> 3-Oxotetradecanoyl-[acp] + CO2 + Acyl-carrier protein (R04726, EC 2.3.1.-). Catalysed by fatty acid synthase, bacteria type: fas.
(22) 3-Oxotetradecanoyl-[acp] <=> (3R)-3-Hydroxytetradecanoyl-[acyl-carrier protein]. (3R)-3-Hydroxytetradecanoyl-[acyl-carrier protein] + NADP+ <=> 3-Oxotetradecanoyl-[acp] + NADPH + H+ (R04566, EC 1.1.1.100, 2.3.1.-). Catalysed by 3-oxoacyl-[acyl-carrier protein] reductase: MMAN_07620, MMAN_07650, MMAN_10260, MMAN_15360, MMAN_25210, fabG2, MMAN_28530, fabG4, MMAN_39230, MMAN_40840, MMAN_41380, MMAN_42530, MMAN_50530, MMAN_55000; fatty acid synthase, bacteria type: fas.
(23) (3R)-3-Hydroxytetradecanoyl-[acyl-carrier protein] <=> trans-Tetradec-2-enoyl-[acp]. (3R)-3-Hydroxytetradecanoyl-[acyl-carrier protein] <=> trans-Tetradec-2-enoyl-[acp] + H2O (R04568, EC 2.3.1.-). Catalysed by fatty acid synthase, bacteria type: fas.
(24) trans-Tetradec-2-enoyl-[acp] <=> Tetradecanoyl-[acp]. Tetradecanoyl-[acp] + NAD+ <=> trans-Tetradec-2-enoyl-[acp] + NADH + H+ (R04966, EC 1.3.1.9, 2.3.1.-). Catalysed by enoyl-[acyl-carrier protein] reductase II: MMAN_13030; fatty acid synthase, bacteria type: fas.
(25) Tetradecanoyl-[acp] + Malonyl-[acyl-carrier protein] <=> 3-Oxohexadecanoyl-[acp]. Tetradecanoyl-[acp] + Malonyl-[acyl-carrier protein] <=> 3-Oxohexadecanoyl-[acp] + CO2 + Acyl-carrier protein (R04968, EC 2.3.1.-). Catalysed by fatty acid synthase, bacteria type: fas.
(26) 3-Oxohexadecanoyl-[acp] <=> (3R)-3-Hydroxypalmitoyl-[acyl-carrier protein]. (3R)-3-Hydroxypalmitoyl-[acyl-carrier protein] + NADP+ <=> 3-Oxohexadecanoyl-[acp] + NADPH + H+ (R04543, EC 1.1.1.100, 2.3.1.-). Catalysed by 3-oxoacyl-[acyl-carrier protein] reductase: MMAN_07620, MMAN_07650, MMAN_10260, MMAN_15360, MMAN_25210, fabG2, MMAN_28530, fabG4, MMAN_39230, MMAN_40840, MMAN_41380, MMAN_42530, MMAN_50530, MMAN_55000; fatty acid synthase, bacteria type: fas.
(27) (3R)-3-Hydroxypalmitoyl-[acyl-carrier protein] <=> trans-Hexadec-2-enoyl-[acp]. (3R)-3-Hydroxypalmitoyl-[acyl-carrier protein] <=> trans-Hexadec-2-enoyl-[acp] + H2O (R04544, EC 2.3.1.-). Catalysed by fatty acid synthase, bacteria type: fas.
(28) trans-Hexadec-2-enoyl-[acp] <=> Hexadecanoyl-[acp]. Hexadecanoyl-[acp] + NAD+ <=> trans-Hexadec-2-enoyl-[acp] + NADH + H+ (R04969, EC 1.3.1.9, 2.3.1.-). Catalysed by enoyl-[acyl-carrier protein] reductase II: MMAN_13030; fatty acid synthase, bacteria type: fas.

[beta-Oxidation (module M00087, complete in this genome)]
(1) Palmitoyl-CoA <=> trans-Hexadec-2-enoyl-CoA. Palmitoyl-CoA + FAD <=> trans-Hexadec-2-enoyl-CoA + FADH2 (R01279, EC 1.3.3.6, 1.3.8.7, 1.3.8.8). Catalysed by acyl-CoA oxidase: MMAN_20000; acyl-CoA dehydrogenase: MMAN_22790, fadE4 (MMAN_36610), MMAN_37810, fadE1 (MMAN_38170), MMAN_40290, MMAN_40820, MMAN_41420, acd_5 (MMAN_42130), acd_6 (MMAN_42710), MMAN_44020, MMAN_45220, MMAN_50690, fadE13 (MMAN_52970), MMAN_56300, fadE23 (MMAN_56400), MMAN_56830, MMAN_57580; long-chain-acyl-CoA dehydrogenase: fadE20 (MMAN_03540), MMAN_34950, MMAN_42010.
(2) trans-Hexadec-2-enoyl-CoA <=> (S)-3-Hydroxyhexadecanoyl-CoA. (S)-3-Hydroxyhexadecanoyl-CoA <=> trans-Hexadec-2-enoyl-CoA + H2O (R04738, EC 4.2.1.17). Catalysed by enoyl-CoA hydratase: echA17 (MMAN_00530), echA12 (MMAN_07070), echA14 (MMAN_24200), echA8 (MMAN_54270); 3-hydroxyacyl-CoA dehydrogenase / enoyl-CoA hydratase / 3-hydroxybutyryl-CoA epimerase: MMAN_51450.
(3) (S)-3-Hydroxyhexadecanoyl-CoA <=> 3-Oxopalmitoyl-CoA. (S)-3-Hydroxyhexadecanoyl-CoA + NAD+ <=> 3-Oxopalmitoyl-CoA + NADH + H+ (R04737, EC 1.1.1.35). Catalysed by 3-hydroxyacyl-CoA dehydrogenase / enoyl-CoA hydratase / 3-hydroxybutyryl-CoA epimerase: MMAN_51450.
(4) 3-Oxopalmitoyl-CoA <=> Tetradecanoyl-CoA + Acetyl-CoA. Tetradecanoyl-CoA + Acetyl-CoA <=> CoA + 3-Oxopalmitoyl-CoA (R03991, EC 2.3.1.16). Catalysed by acetyl-CoA acyltransferase: fadA6 (MMAN_48090), MMAN_48210, ltp1 (MMAN_02870), MMAN_28140, MMAN_28420, MMAN_50710.
(5) Tetradecanoyl-CoA <=> trans-Tetradec-2-enoyl-CoA. Tetradecanoyl-CoA + FAD <=> trans-Tetradec-2-enoyl-CoA + FADH2 (R03990, EC 1.3.3.6, 1.3.8.7, 1.3.8.8). Catalysed by acyl-CoA oxidase: MMAN_20000; acyl-CoA dehydrogenase: MMAN_22790, fadE4, MMAN_37810, fadE1, MMAN_40290, MMAN_40820, MMAN_41420, acd_5, acd_6, MMAN_44020, MMAN_45220, MMAN_50690, fadE13, MMAN_56300, fadE23, MMAN_56830, MMAN_57580; long-chain-acyl-CoA dehydrogenase: fadE20, MMAN_34950, MMAN_42010.
(6) trans-Tetradec-2-enoyl-CoA <=> (S)-3-Hydroxytetradecanoyl-CoA. (S)-3-Hydroxytetradecanoyl-CoA <=> trans-Tetradec-2-enoyl-CoA + H2O (R04740, EC 4.2.1.17). Catalysed by enoyl-CoA hydratase: echA17, echA12, echA14, echA8; 3-hydroxyacyl-CoA dehydrogenase / enoyl-CoA hydratase / 3-hydroxybutyryl-CoA epimerase: MMAN_51450.
(7) (S)-3-Hydroxytetradecanoyl-CoA <=> 3-Oxotetradecanoyl-CoA. (S)-3-Hydroxytetradecanoyl-CoA + NAD+ <=> 3-Oxotetradecanoyl-CoA + NADH (R04739, EC 1.1.1.35). Catalysed by 3-hydroxyacyl-CoA dehydrogenase / enoyl-CoA hydratase / 3-hydroxybutyryl-CoA epimerase: MMAN_51450.
(8) 3-Oxotetradecanoyl-CoA <=> Lauroyl-CoA + Acetyl-CoA. Lauroyl-CoA + Acetyl-CoA <=> CoA + 3-Oxotetradecanoyl-CoA (R03858, EC 2.3.1.16). Catalysed by acetyl-CoA acyltransferase: fadA6, MMAN_48210, ltp1, MMAN_28140, MMAN_28420, MMAN_50710.
(9) Lauroyl-CoA <=> 2-trans-Dodecenoyl-CoA. Lauroyl-CoA + FAD <=> 2-trans-Dodecenoyl-CoA + FADH2 (R03857, EC 1.3.3.6, 1.3.8.7, 1.3.8.8). Catalysed by acyl-CoA oxidase: MMAN_20000; acyl-CoA dehydrogenase: MMAN_22790, fadE4, MMAN_37810, fadE1, MMAN_40290, MMAN_40820, MMAN_41420, acd_5, acd_6, MMAN_44020, MMAN_45220, MMAN_50690, fadE13, MMAN_56300, fadE23, MMAN_56830, MMAN_57580; long-chain-acyl-CoA dehydrogenase: fadE20, MMAN_34950, MMAN_42010.
(10) 2-trans-Dodecenoyl-CoA <=> (S)-3-Hydroxydodecanoyl-CoA. (S)-3-Hydroxydodecanoyl-CoA <=> 2-trans-Dodecenoyl-CoA + H2O (R04170, EC 4.2.1.17). Catalysed by enoyl-CoA hydratase: echA17, echA12, echA14, echA8; 3-hydroxyacyl-CoA dehydrogenase / enoyl-CoA hydratase / 3-hydroxybutyryl-CoA epimerase: MMAN_51450.
(11) (S)-3-Hydroxydodecanoyl-CoA <=> 3-Oxododecanoyl-CoA. (S)-3-Hydroxydodecanoyl-CoA + NAD+ <=> 3-Oxododecanoyl-CoA + NADH + H+ (R04741, EC 1.1.1.35). Catalysed by 3-hydroxyacyl-CoA dehydrogenase / enoyl-CoA hydratase / 3-hydroxybutyryl-CoA epimerase: MMAN_51450.
(12) 3-Oxododecanoyl-CoA <=> Decanoyl-CoA + Acetyl-CoA. Decanoyl-CoA + Acetyl-CoA <=> CoA + 3-Oxododecanoyl-CoA (R04742, EC 2.3.1.16). Catalysed by acetyl-CoA acyltransferase: fadA6, MMAN_48210, ltp1, MMAN_28140, MMAN_28420, MMAN_50710.
(13) Decanoyl-CoA <=> trans-Dec-2-enoyl-CoA. Decanoyl-CoA + FAD <=> trans-Dec-2-enoyl-CoA + FADH2 (R04754, EC 1.3.3.6, 1.3.8.7, 1.3.8.8). Catalysed by acyl-CoA oxidase: MMAN_20000; acyl-CoA dehydrogenase: MMAN_22790, fadE4, MMAN_37810, fadE1, MMAN_40290, MMAN_40820, MMAN_41420, acd_5, acd_6, MMAN_44020, MMAN_45220, MMAN_50690, fadE13, MMAN_56300, fadE23, MMAN_56830, MMAN_57580; long-chain-acyl-CoA dehydrogenase: fadE20, MMAN_34950, MMAN_42010.
(14) trans-Dec-2-enoyl-CoA <=> (S)-Hydroxydecanoyl-CoA. (S)-Hydroxydecanoyl-CoA <=> trans-Dec-2-enoyl-CoA + H2O (R04744, EC 4.2.1.17). Catalysed by enoyl-CoA hydratase: echA17, echA12, echA14, echA8; 3-hydroxyacyl-CoA dehydrogenase / enoyl-CoA hydratase / 3-hydroxybutyryl-CoA epimerase: MMAN_51450.
(15) (S)-Hydroxydecanoyl-CoA <=> 3-Oxodecanoyl-CoA. Reaction R04743. No gene is listed for this step.
(16) 3-Oxodecanoyl-CoA <=> Octanoyl-CoA + Acetyl-CoA. Octanoyl-CoA + Acetyl-CoA <=> CoA + 3-Oxodecanoyl-CoA (R03778, EC 2.3.1.16). Catalysed by acetyl-CoA acyltransferase: fadA6, MMAN_48210, ltp1, MMAN_28140, MMAN_28420, MMAN_50710.
(17) Octanoyl-CoA <=> trans-Oct-2-enoyl-CoA. Octanoyl-CoA + FAD <=> trans-Oct-2-enoyl-CoA + FADH2 (R03777, EC 1.3.3.6, 1.3.8.7, 1.3.8.8). Catalysed by acyl-CoA oxidase: MMAN_20000; acyl-CoA dehydrogenase: MMAN_22790, fadE4, MMAN_37810, fadE1, MMAN_40290, MMAN_40820, MMAN_41420, acd_5, acd_6, MMAN_44020, MMAN_45220, MMAN_50690, fadE13, MMAN_56300, fadE23, MMAN_56830, MMAN_57580; long-chain-acyl-CoA dehydrogenase: fadE20, MMAN_34950, MMAN_42010.
(18) trans-Oct-2-enoyl-CoA <=> (S)-3-Hydroxyoctanoyl-CoA. (S)-3-Hydroxyoctanoyl-CoA <=> trans-Oct-2-enoyl-CoA + H2O (R04746, EC 4.2.1.17). Catalysed by enoyl-CoA hydratase: echA17, echA12, echA14, echA8; 3-hydroxyacyl-CoA dehydrogenase / enoyl-CoA hydratase / 3-hydroxybutyryl-CoA epimerase: MMAN_51450.
(19) (S)-3-Hydroxyoctanoyl-CoA <=> 3-Oxooctanoyl-CoA. (S)-3-Hydroxyoctanoyl-CoA + NAD+ <=> 3-Oxooctanoyl-CoA + NADH + H+ (R04745, EC 1.1.1.35). Catalysed by 3-hydroxyacyl-CoA dehydrogenase / enoyl-CoA hydratase / 3-hydroxybutyryl-CoA epimerase: MMAN_51450.
(20) 3-Oxooctanoyl-CoA <=> Hexanoyl-CoA + Acetyl-CoA. Hexanoyl-CoA + Acetyl-CoA <=> CoA + 3-Oxooctanoyl-CoA (R04747, EC 2.3.1.16). Catalysed by acetyl-CoA acyltransferase: fadA6, MMAN_48210, ltp1, MMAN_28140, MMAN_28420, MMAN_50710.
(21) Hexanoyl-CoA <=> trans-Hex-2-enoyl-CoA. Hexanoyl-CoA + FAD <=> trans-Hex-2-enoyl-CoA + FADH2 (R04751, EC 1.3.3.6, 1.3.8.7, 1.3.8.8). Catalysed by acyl-CoA oxidase: MMAN_20000; acyl-CoA dehydrogenase: MMAN_22790, fadE4, MMAN_37810, fadE1, MMAN_40290, MMAN_40820, MMAN_41420, acd_5, acd_6, MMAN_44020, MMAN_45220, MMAN_50690, fadE13, MMAN_56300, fadE23, MMAN_56830, MMAN_57580; long-chain-acyl-CoA dehydrogenase: fadE20, MMAN_34950, MMAN_42010.
(22) trans-Hex-2-enoyl-CoA <=> (S)-Hydroxyhexanoyl-CoA. (S)-Hydroxyhexanoyl-CoA <=> trans-Hex-2-enoyl-CoA + H2O (R04749, EC 4.2.1.17). Catalysed by enoyl-CoA hydratase: echA17, echA12, echA14, echA8; 3-hydroxyacyl-CoA dehydrogenase / enoyl-CoA hydratase / 3-hydroxybutyryl-CoA epimerase: MMAN_51450.
(23) (S)-Hydroxyhexanoyl-CoA <=> 3-Oxohexanoyl-CoA. (S)-Hydroxyhexanoyl-CoA + NAD+ <=> 3-Oxohexanoyl-CoA + NADH + H+ (R04748, EC 1.1.1.35). Catalysed by 3-hydroxyacyl-CoA dehydrogenase / enoyl-CoA hydratase / 3-hydroxybutyryl-CoA epimerase: MMAN_51450.
(24) 3-Oxohexanoyl-CoA <=> Butanoyl-CoA + Acetyl-CoA. Acetyl-CoA + Butanoyl-CoA <=> CoA + 3-Oxohexanoyl-CoA (R01177, EC 2.3.1.16, 2.3.1.9). Catalysed by acetyl-CoA C-acetyltransferase: MMAN_10540, MMAN_12140, MMAN_19120, MMAN_21510, MMAN_25350, fadA4 (MMAN_25660), fadA2 (MMAN_36440), atoB_1 (MMAN_41100), MMAN_41140, MMAN_41460, MMAN_41860, fadA6, MMAN_48210, ltp3 (MMAN_48420), atoB_2 (MMAN_50270), MMAN_51440, MMAN_52090, MMAN_52820, fadA3 (MMAN_54300), MMAN_57610; acetyl-CoA acyltransferase: fadA6, MMAN_48210, ltp1, MMAN_28140, MMAN_28420, MMAN_50710.
(25) Butanoyl-CoA <=> Crotonoyl-CoA. Butanoyl-CoA + FAD <=> FADH2 + Crotonoyl-CoA (R01175, EC 1.3.3.6, 1.3.8.7). Catalysed by acyl-CoA oxidase: MMAN_20000; acyl-CoA dehydrogenase: MMAN_22790, fadE4, MMAN_37810, fadE1, MMAN_40290, MMAN_40820, MMAN_41420, acd_5, acd_6, MMAN_44020, MMAN_45220, MMAN_50690, fadE13, MMAN_56300, fadE23, MMAN_56830, MMAN_57580.
(26) Crotonoyl-CoA <=> (S)-3-Hydroxybutanoyl-CoA. (S)-3-Hydroxybutanoyl-CoA <=> Crotonoyl-CoA + H2O (R03026, EC 4.2.1.17). Catalysed by enoyl-CoA hydratase: echA17, echA12, echA14, echA8; 3-hydroxyacyl-CoA dehydrogenase / enoyl-CoA hydratase / 3-hydroxybutyryl-CoA epimerase: MMAN_51450.
(27) (S)-3-Hydroxybutanoyl-CoA <=> Acetoacetyl-CoA. (S)-3-Hydroxybutanoyl-CoA + NAD+ <=> Acetoacetyl-CoA + NADH + H+ (R01975, EC 1.1.1.35). Catalysed by 3-hydroxyacyl-CoA dehydrogenase / enoyl-CoA hydratase / 3-hydroxybutyryl-CoA epimerase: MMAN_51450.
(28) Acetoacetyl-CoA <=> Acetyl-CoA. 2 Acetyl-CoA <=> CoA + Acetoacetyl-CoA (R00238, EC 2.3.1.16, 2.3.1.9). Catalysed by acetyl-CoA C-acetyltransferase: MMAN_10540, MMAN_12140, MMAN_19120, MMAN_21510, MMAN_25350, fadA4, fadA2, atoB_1, MMAN_41140, MMAN_41460, MMAN_41860, fadA6, MMAN_48210, ltp3, atoB_2, MMAN_51440, MMAN_52090, MMAN_52820, fadA3, MMAN_57610; acetyl-CoA acyltransferase: fadA6, MMAN_48210, ltp1, MMAN_28140, MMAN_28420, MMAN_50710.

[Meromycolic acid biosynthesis, initiation and elongation FAS II (KasA and KasB) (module M00886, complete in this genome)]
(1) Acetyl-CoA <=> Malonyl-CoA. ATP + Acetyl-CoA + HCO3- <=> ADP + Orthophosphate + Malonyl-CoA (R00742, EC 6.4.1.2). Catalysed by acetyl-CoA carboxylase biotin carboxyl carrier protein: MMAN_55060; acetyl-CoA/propionyl-CoA/long-chain acyl-CoA carboxylase, biotin carboxylase, biotin carboxyl carrier protein: MMAN_29250; acetyl-CoA/propionyl-CoA carboxylase carboxyl transferase subunit: accD6 (MMAN_18040).
(2) Malonyl-CoA + Acyl-carrier protein <=> Malonyl-[acyl-carrier protein]. Malonyl-CoA + Acyl-carrier protein <=> CoA + Malonyl-[acyl-carrier protein] (R01626, EC 2.3.1.39, 2.3.1.-). Catalysed by [acyl-carrier-protein] S-malonyltransferase: fabD (MMAN_18000), fabD2 (MMAN_32250); fatty acid synthase, bacteria type: fas.
(3) Long-chain acyl-CoA + Malonyl-[acyl-carrier protein] => Long-chain 3-oxoacyl-[acyl-carrier protein]. Long-chain acyl-CoA + Malonyl-[acyl-carrier protein] <=> Long-chain 3-oxoacyl-[acyl-carrier protein] + CoA + CO2 (R13257, EC 2.3.1.301). Catalysed by mycobacterial beta-ketoacyl-[acyl-carrier protein] synthase III: fabH_2 (MMAN_33270).
(4) From the product of step 2: Long-chain acyl-[acyl-carrier protein] + Malonyl-[acyl-carrier protein] => Long-chain 3-oxoacyl-[acyl-carrier protein]. Long-chain acyl-[acyl-carrier protein] + Malonyl-[acyl-carrier protein] <=> Long-chain 3-oxoacyl-[acyl-carrier protein] + CO2 + Acyl-carrier protein (R13258, EC 2.3.1.293). Catalysed by meromycolic acid 3-oxoacyl-[acyl-carrier protein] synthase I: kasA (MMAN_18020).
(5) Long-chain 3-oxoacyl-[acyl-carrier protein] => Long-chain (3R)-3-hydroxyacyl-[acyl-carrier protein]. Long-chain (3R)-3-hydroxyacyl-[acyl-carrier protein] + NADP+ <=> Long-chain 3-oxoacyl-[acyl-carrier protein] + NADPH + H+ (R13259, EC 1.1.1.-). Catalysed by meromycolic acid 3-oxoacyl-[acyl-carrier protein] reductase: fabG_1 (MMAN_07190).
(6) Long-chain (3R)-3-hydroxyacyl-[acyl-carrier protein] => Long-chain trans-2-enoyl-[acyl-carrier protein]. Long-chain (3R)-3-hydroxyacyl-[acyl-carrier protein] <=> Long-chain trans-2-enoyl-[acyl-carrier protein] + H2O (R13260, EC 4.2.1.-). Catalysed by meromycolic acid (3R)-3-hydroxyacyl-[acyl-carrier protein] dehydratase HadA: MMAN_32410; meromycolic acid (3R)-3-hydroxyacyl-[acyl-carrier protein] dehydratase HadB: hadB (MMAN_32400).
(7) Long-chain trans-2-enoyl-[acyl-carrier protein] => Long-chain acyl-[acyl-carrier protein]. Long-chain acyl-[acyl-carrier protein] + NAD+ <=> Long-chain trans-2-enoyl-[acyl-carrier protein] + NADH + H+ (R13261, EC 1.3.1.118). Catalysed by meromycolic acid enoyl-[acyl-carrier protein] reductase: inhA (MMAN_07200).
(8) From the product of step 2: Very-long-chain acyl-[acyl-carrier protein] + Malonyl-[acyl-carrier protein] => Very-long-chain 3-oxoacyl-[acyl-carrier protein]. Very-long-chain acyl-[acyl-carrier protein] + Malonyl-[acyl-carrier protein] <=> Very-long-chain 3-oxoacyl-[acyl-carrier protein] + CO2 + Acyl-carrier protein (R13262, EC 2.3.1.293). Catalysed by meromycolic acid 3-oxoacyl-[acyl-carrier protein] synthase I: kasA.
(9) Very-long-chain 3-oxoacyl-[acyl-carrier protein] => Very-long-chain (3R)-3-hydroxyacyl-[acyl-carrier protein]. Very-long-chain (3R)-3-hydroxyacyl-[acyl-carrier protein] + NADP+ <=> Very-long-chain 3-oxoacyl-[acyl-carrier protein] + NADPH + H+ (R13263, EC 1.1.1.-). Catalysed by meromycolic acid 3-oxoacyl-[acyl-carrier protein] reductase: fabG_1.
(10) Very-long-chain (3R)-3-hydroxyacyl-[acyl-carrier protein] => Very-long-chain trans-2-enoyl-[acyl-carrier protein]. Very-long-chain (3R)-3-hydroxyacyl-[acyl-carrier protein] <=> Very-long-chain trans-2-enoyl-[acyl-carrier protein] + H2O (R13264, EC 4.2.1.-). Catalysed by meromycolic acid (3R)-3-hydroxyacyl-[acyl-carrier protein] dehydratase HadA: MMAN_32410; meromycolic acid (3R)-3-hydroxyacyl-[acyl-carrier protein] dehydratase HadB: hadB.
(11) Very-long-chain trans-2-enoyl-[acyl-carrier protein] => Very-long-chain acyl-[acyl-carrier protein]. Very-long-chain acyl-[acyl-carrier protein] + NAD+ <=> Very-long-chain trans-2-enoyl-[acyl-carrier protein] + NADH + H+ (R13265, EC 1.3.1.118). Catalysed by meromycolic acid enoyl-[acyl-carrier protein] reductase: inhA.
(12) From the product of step 2: Ultra-long-chain mono-unsaturated acyl-[acyl-carrier protein] + Malonyl-[acyl-carrier protein] <=> Ultra-long-chain mono-unsaturated 3-oxo-fatty acyl-[acyl-carrier protein]. Ultra-long-chain mono-unsaturated acyl-[acyl-carrier protein] + Malonyl-[acyl-carrier protein] <=> Ultra-long-chain mono-unsaturated 3-oxo-fatty acyl-[acyl-carrier protein] + CO2 + Acyl-carrier protein (R13266, EC 2.3.1.293). Catalysed by meromycolic acid 3-oxoacyl-[acyl-carrier protein] synthase I: kasA.
(13) Ultra-long-chain mono-unsaturated 3-oxo-fatty acyl-[acyl-carrier protein] <=> Ultra-long-chain mono-unsaturated (3R)-3-hydroxyacyl-[acyl-carrier protein]. Ultra-long-chain mono-unsaturated (3R)-3-hydroxyacyl-[acyl-carrier protein] + NADP+ <=> Ultra-long-chain mono-unsaturated 3-oxo-fatty acyl-[acyl-carrier protein] + NADPH + H+ (R13267, EC 1.1.1.-). Catalysed by meromycolic acid 3-oxoacyl-[acyl-carrier protein] reductase: fabG_1.
(14) Ultra-long-chain mono-unsaturated (3R)-3-hydroxyacyl-[acyl-carrier protein] <=> Ultra-long-chain mono-unsaturated trans-2-enoyl-[acyl-carrier protein]. Ultra-long-chain mono-unsaturated (3R)-3-hydroxyacyl-[acyl-carrier protein] <=> Ultra-long-chain mono-unsaturated trans-2-enoyl-[acyl-carrier protein] + H2O (R13268, EC 4.2.1.-). Catalysed by meromycolic acid (3R)-3-hydroxyacyl-[acyl-carrier protein] dehydratase HadA: MMAN_32410; meromycolic acid (3R)-3-hydroxyacyl-[acyl-carrier protein] dehydratase HadB: hadB.
(15) Ultra-long-chain mono-unsaturated trans-2-enoyl-[acyl-carrier protein] <=> Ultra-long-chain mono-unsaturated acyl-[acyl-carrier protein]. Ultra-long-chain mono-unsaturated acyl-[acyl-carrier protein] + NAD+ <=> Ultra-long-chain mono-unsaturated trans-2-enoyl-[acyl-carrier protein] + NADH + H+ (R13269, EC 1.3.1.118). Catalysed by meromycolic acid enoyl-[acyl-carrier protein] reductase: inhA.
(16) From the product of step 2: Ultra-long-chain di-unsaturated acyl-[acyl-carrier protein] + Malonyl-[acyl-carrier protein] <=> Ultra-long-chain di-unsaturated 3-oxo-fatty acyl-[acyl-carrier protein]. Ultra-long-chain di-unsaturated acyl-[acyl-carrier protein] + Malonyl-[acyl-carrier protein] <=> Ultra-long-chain di-unsaturated 3-oxo-fatty acyl-[acyl-carrier protein] + CO2 + Acyl-carrier protein (R13270, EC 2.3.1.294). Catalysed by meromycolic acid 3-oxoacyl-[acyl-carrier protein] synthase II: kasB_1 (MMAN_18030), kasB_2 (MMAN_30190).
(17) Ultra-long-chain di-unsaturated 3-oxo-fatty acyl-[acyl-carrier protein] <=> Ultra-long-chain di-unsaturated (3R)-3-hydroxyacyl-[acyl-carrier protein]. Ultra-long-chain di-unsaturated (3R)-3-hydroxyacyl-[acyl-carrier protein] + NADP+ <=> Ultra-long-chain di-unsaturated 3-oxo-fatty acyl-[acyl-carrier protein] + NADPH + H+ (R13271, EC 1.1.1.-). Catalysed by meromycolic acid 3-oxoacyl-[acyl-carrier protein] reductase: fabG_1.
(18) Ultra-long-chain di-unsaturated (3R)-3-hydroxyacyl-[acyl-carrier protein] <=> Ultra-long-chain di-unsaturated trans-2-enoyl-[acyl-carrier protein]. Ultra-long-chain di-unsaturated (3R)-3-hydroxyacyl-[acyl-carrier protein] <=> Ultra-long-chain di-unsaturated trans-2-enoyl-[acyl-carrier protein] + H2O (R13272, EC 4.2.1.-). Catalysed by meromycolic acid (3R)-3-hydroxyacyl-[acyl-carrier protein] dehydratase HadB: hadB; meromycolic acid (3R)-3-hydroxyacyl-[acyl-carrier protein] dehydratase HadC: MMAN_32390; meromycolic acid (3R)-3-hydroxyacyl-[acyl-carrier protein] dehydratase HadD: MMAN_33630.
(19) Ultra-long-chain di-unsaturated trans-2-enoyl-[acyl-carrier protein] <=> Ultra-long-chain di-unsaturated acyl-[acyl-carrier protein]. Ultra-long-chain di-unsaturated acyl-[acyl-carrier protein] + NAD+ <=> Ultra-long-chain di-unsaturated trans-2-enoyl-[acyl-carrier protein] + NADH + H+ (R13273, EC 1.3.1.118). Catalysed by meromycolic acid enoyl-[acyl-carrier protein] reductase: inhA.

[Citrate cycle (TCA cycle, Krebs cycle) (module M00009, complete in this genome)]
(1) Acetyl-CoA + Oxaloacetate <=> Citrate. Citrate + CoA <=> Acetyl-CoA + H2O + Oxaloacetate (R00351, EC 2.3.3.1, 2.3.3.5). Catalysed by citrate synthase: MMAN_45550, citA (MMAN_51890), gltA2 (MMAN_51910).
(2) Citrate <=> Isocitrate. Citrate <=> cis-Aconitate + H2O (R01325, EC 4.2.1.3). Catalysed by aconitate hydratase: acn (MMAN_07110), MMAN_17780, MMAN_20830. Then: Isocitrate <=> cis-Aconitate + H2O (R01900, EC 4.2.1.3). Catalysed by aconitate hydratase: acn, MMAN_17780, MMAN_20830. Alternatively: Citrate <=> Isocitrate (R01324, EC 4.2.1.3). Catalysed by aconitate hydratase: acn, MMAN_17780, MMAN_20830.
(3) Isocitrate <=> 2-Oxoglutarate. Isocitrate + NADP+ <=> Oxalosuccinate + NADPH + H+ (R01899, EC 1.1.1.42). Catalysed by isocitrate dehydrogenase: icd (MMAN_29880), icd2 (MMAN_29890). Then: Oxalosuccinate <=> 2-Oxoglutarate + CO2 (R00268, EC 1.1.1.42). Catalysed by isocitrate dehydrogenase: icd, icd2. Alternatively: Isocitrate + NADP+ <=> 2-Oxoglutarate + CO2 + NADPH + H+ (R00267, EC 1.1.1.42). Catalysed by isocitrate dehydrogenase: icd, icd2.
(4) 2-Oxoglutarate + Enzyme N6-(lipoyl)lysine => [Dihydrolipoyllysine-residue succinyltransferase] S-succinyldihydrolipoyllysine. 2-Oxoglutarate + Thiamin diphosphate <=> 3-Carboxy-1-hydroxypropyl-ThPP + CO2 (R00621, EC 1.2.4.2). Catalysed by multifunctional 2-oxoglutarate metabolism enzyme: kgd (MMAN_27070). Then: 3-Carboxy-1-hydroxypropyl-ThPP + Enzyme N6-(lipoyl)lysine <=> [Dihydrolipoyllysine-residue succinyltransferase] S-succinyldihydrolipoyllysine + Thiamin diphosphate (R03316, EC 1.2.4.2). Catalysed by multifunctional 2-oxoglutarate metabolism enzyme: kgd. Alternatively: 2-Oxoglutarate + Enzyme N6-(lipoyl)lysine <=> [Dihydrolipoyllysine-residue succinyltransferase] S-succinyldihydrolipoyllysine + CO2 (R01700, EC 1.2.4.2). Catalysed by multifunctional 2-oxoglutarate metabolism enzyme: kgd.
(5) [Dihydrolipoyllysine-residue succinyltransferase] S-succinyldihydrolipoyllysine => Succinyl-CoA + Enzyme N6-(dihydrolipoyl)lysine. Succinyl-CoA + Enzyme N6-(dihydrolipoyl)lysine <=> CoA + [Dihydrolipoyllysine-residue succinyltransferase] S-succinyldihydrolipoyllysine (R02570, EC 2.3.1.61). Catalysed by multifunctional 2-oxoglutarate metabolism enzyme: kgd.
(6) Enzyme N6-(dihydrolipoyl)lysine <=> Enzyme N6-(lipoyl)lysine. Enzyme N6-(dihydrolipoyl)lysine + NAD+ <=> Enzyme N6-(lipoyl)lysine + NADH + H+ (R07618, EC 1.8.1.4). Catalysed by dihydrolipoyl dehydrogenase: lpd (MMAN_34050).
  Alternative to steps 4-5: 2-Oxoglutarate <=> Succinyl-CoA. 2 Reduced ferredoxin + Succinyl-CoA + CO2 + 2 H+ <=> 2 Oxidized ferredoxin + 2-Oxoglutarate + CoA (R01197, EC 1.2.7.11, 1.2.7.3). Catalysed by 2-oxoglutarate/2-oxoacid ferredoxin oxidoreductase subunit alpha: MMAN_23870; 2-oxoglutarate/2-oxoacid ferredoxin oxidoreductase subunit beta: korB (MMAN_23860).
